A KEGG organism pathway
Organism: Lysobacter sp. CW239 (Prokaryotes > Bacteria > other Gammaproteobacteria > Lysobacter)
Genes are placed on KEGG's reference pathway by orthology. The organism may not use every step.
Only part of this genome's gene assignments is listed here.

[Genes]
* petA (H2514_09420): ubiquinol-cytochrome c reductase iron-sulfur subunit [K00411; EC 7.1.1.8]
* rocF (H2514_01240): arginase [K01476; EC 3.5.3.1]

Name of this pathway: Efferocytosis - Lysobacter sp. CW239
KEGG pathway lyw04148
Class: Cellular Processes > Transport and catabolism
